Amino sugar and nucleotide sugar metabolism in [Clostridium] sp. CAG:590 (metagenomic species pangenome msp_0499)
Subsystem of Gut microbiome atlas model msp_0499, a genome-scale metabolic model of [Clostridium] sp. CAG:590 (metagenomic species pangenome msp_0499). It holds 17 reactions.
The model file names no subsystems; reactions are grouped by the subsystem or pathway that their identifiers have in BiGG, VMH, KEGG or MetaCyc, so a group may be only a fragment of its pathway.

- H2O + Chitobiose -> 2 N-Acetyl-D-glucosamine in the cytosol. Hexosaminidase (EC 3.2.1.52), no gene assigned.
- UDP-glucose -> H2O + UDP-4-oxo-6-deoxy-D-glucose in the cytosol. UDPglucose 4,6-hydro-lyase (EC 4.2.1.76), no gene assigned.
- D-Glucosamine1-phosphate <-> D-Glucosamine phosphate in the cytosol. D-Glucosamine 1-phosphate 1,6-phosphomutase (EC 5.4.2.10, 5.4.2.2), no gene assigned.
- CDP-glucose -> H2O + CDP-4-dehydro-6-deoxy-D-glucose in the cytosol. CDPglucose 4,6-hydro-lyase (EC 4.2.1.45), no gene assigned.
- NADH + H+ + CDP-4-dehydro-6-deoxy-D-glucose -> H2O + NAD + CDP-4-dehydro-3,6-dideoxy-D-glucose in the cytosol. CDP-4-dehydro-3,6-dideoxy-D-glucose:NAD+ 3-oxydoreductase (EC 1.17.1.1), no gene assigned.
- NADPH + H+ + CDP-4-dehydro-6-deoxy-D-glucose -> H2O + NADP + CDP-4-dehydro-3,6-dideoxy-D-glucose in the cytosol. CDP-4-dehydro-3,6-dideoxy-D-glucose:NADP+ 3-oxydoreductase (EC 1.17.1.1), no gene assigned.
- CTP + NeuNGc -> PPi + CMP-NeuNGc in the cytosol. CTP:N-acylneuraminate cytidylyltransferase (EC 2.7.7.43), no gene assigned.
- H2O + Phosphoenolpyruvate + N-Acetylmannosamine 6-phosphate -> Phosphate + H+ + N-Acetylneuraminate 9-phosphate in the cytosol. N-Acetylneuraminate 9-phosphate pyruvate-lyase (EC 2.5.1.56, 2.5.1.57), no gene assigned.
- Acetyl-CoA + D-Glucosamine1-phosphate -> CoA + H+ + N-Acetyl-D-glucosamine1-phosphate in the cytosol. Acetyl-CoA:D-glucosamine-1-phosphate N-acetyltransferase (EC 2.3.1.157, 2.3.1.4), no gene assigned.
- UTP + N-Acetyl-D-glucosamine1-phosphate <-> PPi + UDP-N-acetylglucosamine in the cytosol. UTP:N-acetyl-alpha-D-glucosamine-1-phosphate uridylyltransferase (EC 2.7.7.23), no gene assigned.
- UDP-N-acetylglucosamine <-> UDP-N-acetyl-D-mannosamine in the cytosol. UDP-N-acetyl-D-glucosamine 2-epimerase (EC 5.1.3.14), no gene assigned.
- H2O + UDP-N-acetyl-D-mannosamine -> UDP + N-Acetyl-D-mannosamine in the cytosol. rxn01953 (EC 3.1.4.-, 5.1.3.14), no gene assigned.
- H2O + Phosphoenolpyruvate + N-Acetyl-D-mannosamine -> Phosphate + H+ + Neu5Ac in the cytosol. N-Acetylneuraminate pyruvate-lyase (pyruvate-phosphorylating) (EC 2.5.1.56, 4.1.3.19), no gene assigned.
- CTP + Neu5Ac -> PPi + CMP-N-acetylneuraminate in the cytosol. CTP:N-acylneuraminate cytidylyltransferase (EC 2.7.7.43), no gene assigned.
- UDP-N-acetylglucosamine + Phosphoenolpyruvate <-> Phosphate + H+ + UDP-N-acetylglucosamine enolpyruvate in the cytosol. Phosphoenolpyruvate:UDP-N-acetyl-D-glucosamine (EC 2.5.1.7), no gene assigned.
- NADH + H+ + UDP-N-acetylglucosamine enolpyruvate -> NAD + UDP-MurNAc in the cytosol. UDP-N-acetylmuramate:NADP+ oxidoreductase (EC 1.1.1.158), no gene assigned.
- NADPH + H+ + UDP-N-acetylglucosamine enolpyruvate -> NADP + UDP-MurNAc in the cytosol. UDP-N-acetylmuramate:NADP+ oxidoreductase (EC 1.1.1.158), no gene assigned.